# Hexuronide and Hexuronate Degradation (SMP0428270)

Organism: Odoribacter laneus YIT 12061
Category: Metabolite Pathway / Metabolic
Propagated by homology from SMP0000854

## Summary
Beta-D-glucuronosides, D-glucuronate and D-fructuronate can be used as a source of carbon for E.coli. They are imported into E.coli's periplasmic space by membrane-associated protein (UidC/gusC), and are further imported into cytoplasm by hydrogen symporter. Beta-glucuronides undergoes hydrolysis by beta-D-glucuronidase to form D-glucuronate. D-glucuronate is isomerized by D-glucuronate isomerase to form D-fructuronate. D-fructuronate is further reduced to D-mannonate by D-mannonate oxidoreductase. D-mannonate dehydratase dehydrated to yield 2-dehydro-3-deoxy-D-gluconate. At this point, a common enzyme, 2-keto-3-deoxygluconokinase, phosphorylates 2-dehydro-3-deoxy-D-gluconate to yield 2-dehydro-3-deoxy-D-gluconate-6-phosphate. This product is then process by KHG/KDPG aldolase which in turn produces D-Glyceraldehyde 3-phosphate and Pyruvic Acid which then go into their respective sub pathways: glycolysis and pyruvate dehydrogenase. The pathway can also start from 3 other points: a hydrogen ion symporter (gluconate/fructuronate transporter GntP) of D-fructuronate, a hydrogen ion symporter (Hexuronate transporter) of aldehydo-D-galacturonate that spontaneously turns into D-tagaturonate. This compound can also be obtained by the reaction of aldehydo-L-galactonate with a NAD dependent l-galactonate oxidoreductase resulting in the release of NADH, hydrogen ion. Tagaturonate then undergoes an NADH-dependent reduction to D-altronate through an altronate oxidoreductase. D-altronate undergoes dehydration to yield 2-dehydro-3-deoxy-D-gluconate, the third and last point where the reaction can start from a hydrogen symporter of a 2-dehydro-3-deoy-D-gluconate.